AGORA2 Bifidobacterium breve 2L: Nucleotide interconversion
Organism: Bifidobacterium breve 2L
38 reactions and 23 genes.

reaction | equation | compartment | EC | gene rule | PMID
Adenylate Kinase | AMP + ATP ⇌ 2 ADP | cytosol | 2.7.4.3 | B2L_RS07545 | -
Adenylate Cyclase | ATP → 3,5-cyclic AMP(1-) + Diphosphate | cytosol | 4.6.1.1 | B2L_RS04815 or B2L_RS04815 | -
ADPribose Diphosphatase | ADPribose + Water → AMP + 2 proton + alpha-D-Ribose 5-phosphate | cytosol | 3.6.1.13 | B2L_RS03540 or B2L_RS01855 or B2L_RS01880 | -
Adenylosuccinate Synthase | L-aspartate + GTP + IMP → N6-(1,2-Dicarboxyethyl)-AMP + GDP + 2 proton + hydrogenphosphate | cytosol | 6.3.4.4 | B2L_RS04925 | -
3, 5-Bisphosphate Nucleotidase | Water + adenosine 3,5-bismonophosphate(4-) → AMP + hydrogenphosphate | cytosol | 3.1.3.7, 3.1.3.97 | - | -
Deoxyguanylate Kinase (dGMP:ATP) | ATP + dGMP ⇌ ADP + dGDP | cytosol | 2.7.4.12, 2.7.4.13, 2.7.4.8 | B2L_RS01280 | -
IMP Dehydrogenase | Water + IMP + Nicotinamide adenine dinucleotide → proton + Nicotinamide adenine dinucleotide - reduced + Xanthosine 5-phosphate | cytosol | 1.1.1.205 | B2L_RS06850 or B2L_RS01040 | -
GMP Synthase | ATP + L-glutamine + Water + Xanthosine 5-phosphate → AMP + L-glutamate + GMP + 2 proton + Diphosphate | cytosol | 6.3.5.2 | B2L_RS03325 or B2L_RS01995 | -
Guanylate Kinase (GMP:ATP) | ATP + GMP ⇌ ADP + GDP | cytosol | 2.7.4.8 | B2L_RS01280 | -
guanylate kinase (GMPdATP) | dATP + GMP ⇌ dADP + GDP | cytosol | 2.7.4.8 | B2L_RS01280 | -
ATP:AMP Phosphotransferase Ec:2.7.4.11 | ATP + dAMP(2-) ⇌ ADP + dADP | cytosol | 2.7.4.11 | B2L_RS07545 | -
5-Nucleotidase (GMP) | GMP + Water → Guanosine + hydrogenphosphate | cytosol | 3.1.3.5 | B2L_RS06365 | -
Guanosine ribohydrolase | Guanosine + Water → Guanine + D-ribose | cytosol | 3.2.2.1 | B2L_RS06655 or B2L_RS03365 | -
5-Nucleotidase (XMP) | Water + Xanthosine 5-phosphate → hydrogenphosphate + xanthosine | cytosol | 3.1.3.5 | B2L_RS06365 | -
Xanthosine hydrolase | Water + xanthosine → D-ribose + Xanthine | cytosol | 3.2.2.8 | B2L_RS06655 or B2L_RS03365 | -
Inosine hydrolase | Water + Inosine → Hypoxanthine + D-ribose | cytosol | 3.2.2.8 | B2L_RS06655 or B2L_RS03365 | -
Nucleoside-Diphosphate Kinase (ATP:GDP) | ATP + GDP ⇌ ADP + GTP | cytosol | 2.7.4.6 | - | -
Nucleoside-Diphosphate Kinase (ATP:UDP) | ATP + UDP ⇌ ADP + UTP | cytosol | 2.7.4.6 | - | -
CTP Synthase (NH3) | ATP + Ammonium + UTP → ADP + CTP + 2 proton + hydrogenphosphate | cytosol | 6.3.4.2 | B2L_RS02550 | -
dCTP deaminase | CTP + Water + proton → Ammonium + UTP | cytosol | 3.5.4.13 | B2L_RS04290 | -
ribonucleoside-triphosphate reductase (UTP) | Reduced thioredoxin + UTP → dUTP + Water + Oxidized thioredoxin | cytosol | 1.17.4.2 | B2L_RS06725 | -
ribonucleoside-triphosphate reductase (CTP) | CTP + Reduced thioredoxin → dCTP + Water + Oxidized thioredoxin | cytosol | 1.17.4.2 | B2L_RS06725 | -
dCTP deaminase | dCTP + Water + proton → dUTP + Ammonium | cytosol | 3.5.4.13 | B2L_RS04290 | -
5-Nucleotidase (dAMP) | dAMP(2-) + Water → 2-deoxyadenosine + hydrogenphosphate | cytosol | 3.1.3.5, 3.1.3.89 | B2L_RS06365 | -
5-Nucleotidase (AMP) | AMP + Water → Adenosine + hydrogenphosphate | cytosol | 3.1.3.5 | B2L_RS06365 | -
5-Nucleotidase (dGMP) | dGMP + Water → Deoxyguanosine + hydrogenphosphate | cytosol | 3.1.3.5, 3.1.3.89 | B2L_RS06365 | -
Ribonucleoside-Diphosphate Reductase (ADP) | ADP + Reduced thioredoxin → dADP + Water + Oxidized thioredoxin | cytosol | 1.17.4.1 | B2L_RS04410 and B2L_RS04405 and B2L_RS04400 | -
Ribonucleoside-Diphosphate Reductase (GDP) | GDP + Reduced thioredoxin → dGDP + Water + Oxidized thioredoxin | cytosol | 1.17.4.1 | B2L_RS04410 and B2L_RS04400 and B2L_RS04405 | -
Ribonucleoside-Diphosphate Reductase (CDP) | CDP + Reduced thioredoxin → dCDP + Water + Oxidized thioredoxin | cytosol | 1.17.4.1 | B2L_RS04405 and B2L_RS04400 and B2L_RS04410 | -
Ribonucleoside-Diphosphate Reductase (UDP) | Reduced thioredoxin + UDP → dUDP + Water + Oxidized thioredoxin | cytosol | 1.17.4.1 | B2L_RS04405 and B2L_RS04400 and B2L_RS04410 | -
ribonucleoside-triphosphate reductase (ATP) | ATP + Reduced thioredoxin → dATP + Water + Oxidized thioredoxin | cytosol | 1.17.4.2 | B2L_RS06725 | -
ribonucleoside-triphosphate reductase (GTP) | GTP + Reduced thioredoxin → dGTP + Water + Oxidized thioredoxin | cytosol | 1.17.4.2 | B2L_RS06725 | -
Nucleoside triphosphate tripolyhydrolase | dGTP + Water → Deoxyguanosine + triphosphate(5-) | cytosol | 3.1.5.1 | B2L_RS03860 | -
adenylate kinase (Inorganic triphosphate) | AMP + triphosphate(5-) ⇌ ADP + Diphosphate | cytosol | 2.7.4.3 | B2L_RS07545 | -
Thymidylate Synthase | dUMP + 5,10-Methylenetetrahydrofolate → 7,8-Dihydrofolate + dTMP | cytosol | 2.1.1.45 | B2L_RS07270 | -
DTMP Kinase | ATP + dTMP → ADP + dTDP | cytosol | 2.7.4.12, 2.7.4.13, 2.7.4.9 | B2L_RS05245 | -
Nucleoside-Diphosphate Kinase (ATP:dTDP) | ATP + dTDP ⇌ ADP + dTTP | cytosol | 2.7.4.6 | - | -
uridylate kinase (UMP) | ATP + UMP → ADP + UDP | cytosol | 2.7.4.22 | - | -